# Microbial metabolism in diverse environments - Chryseobacterium sp. C-71 (part 1 of 2)
KEGG pathway ctur01120
Organism: Chryseobacterium sp. C-71 (Prokaryotes > Bacteria > Bacteroidota > Chryseobacterium)
Projected from a reference pathway through KEGG orthologs, so not all of it need apply to this organism.
Class: Pathway map

[Pentose phosphate pathway (Pentose phosphate cycle) (module M00004, complete in this genome)]
1) beta-D-Glucose 6-phosphate <=> D-Glucono-1,5-lactone 6-phosphate. beta-D-Glucose 6-phosphate + NADP+ <=> D-Glucono-1,5-lactone 6-phosphate + NADPH + H+ (R02736, EC 1.1.1.363, 1.1.1.49). Catalysed by glucose-6-phosphate 1-dehydrogenase: zwf (LNP04_03905). Alternatively: beta-D-Glucose 6-phosphate + NAD+ <=> D-Glucono-1,5-lactone 6-phosphate + NADH + H+ (R10907, EC 1.1.1.363). Catalysed by glucose-6-phosphate 1-dehydrogenase: zwf.
2) D-Glucono-1,5-lactone 6-phosphate <=> 6-Phospho-D-gluconate. D-Glucono-1,5-lactone 6-phosphate + H2O <=> 6-Phospho-D-gluconate (R02035, EC 3.1.1.31). Catalysed by 6-phosphogluconolactonase: pgl (LNP04_03900).
3) 6-Phospho-D-gluconate <=> D-Ribulose 5-phosphate. 6-Phospho-D-gluconate + NADP+ <=> D-Ribulose 5-phosphate + CO2 + NADPH + H+ (R01528, EC 1.1.1.44). Catalysed by 6-phosphogluconate dehydrogenase: gndA (LNP04_03910). Alternatively: 6-Phospho-D-gluconate + NAD+ <=> D-Ribulose 5-phosphate + CO2 + NADH + H+ (R10221, EC 1.1.1.343). Catalysed by 6-phosphogluconate dehydrogenase: gndA.
4) D-Ribulose 5-phosphate <=> D-Xylulose 5-phosphate (R01529, EC 5.1.3.1). Catalysed by ribulose-phosphate 3-epimerase: rpe (LNP04_01335).
5) From the product of step 3: D-Ribulose 5-phosphate <=> D-Ribose 5-phosphate. D-Ribose 5-phosphate <=> D-Ribulose 5-phosphate (R01056, EC 5.3.1.6). Catalysed by ribose 5-phosphate isomerase B: rpiB (LNP04_11260).
6) D-Ribose 5-phosphate + D-Xylulose 5-phosphate <=> Sedoheptulose 7-phosphate + D-Glyceraldehyde 3-phosphate. Sedoheptulose 7-phosphate + D-Glyceraldehyde 3-phosphate <=> D-Ribose 5-phosphate + D-Xylulose 5-phosphate (R01641, EC 2.2.1.1). Catalysed by transketolase: LNP04_00965, LNP04_00970, LNP04_15510, LNP04_15515.
7) Sedoheptulose 7-phosphate + D-Glyceraldehyde 3-phosphate <=> D-Erythrose 4-phosphate + D-Fructose 6-phosphate (R08575, EC 2.2.1.2). Catalysed by transaldolase: fsa (LNP04_00960), fsa (LNP04_02560).
8) D-Erythrose 4-phosphate + D-Xylulose 5-phosphate <=> D-Fructose 6-phosphate + D-Glyceraldehyde 3-phosphate. D-Fructose 6-phosphate + D-Glyceraldehyde 3-phosphate <=> D-Erythrose 4-phosphate + D-Xylulose 5-phosphate (R01067, EC 2.2.1.1). Catalysed by transketolase: LNP04_00965, LNP04_00970, LNP04_15510, LNP04_15515.
9) D-Fructose 6-phosphate <=> alpha-D-Glucose 6-phosphate. alpha-D-Glucose 6-phosphate <=> D-Fructose 6-phosphate (R13199, EC 5.3.1.9). Catalysed by glucose-6-phosphate isomerase: pgi (LNP04_10050).
10) alpha-D-Glucose 6-phosphate <=> beta-D-Glucose 6-phosphate (R02739, EC 5.3.1.9). Catalysed by glucose-6-phosphate isomerase: pgi.

[Galacturonate degradation, bacteria, galacturonate => pyruvate + glyceraldehyde-3P (module M00631, complete in this genome)]
1) D-Galacturonate <=> D-Tagaturonate (R01983, EC 5.3.1.12). Catalysed by glucuronate isomerase: uxaC (LNP04_06930).
2) D-Tagaturonate <=> D-Altronate. D-Altronate + NAD+ <=> D-Tagaturonate + NADH + H+ (R02555, EC 1.1.1.58). Catalysed by tagaturonate reductase: LNP04_06910.
3) D-Altronate <=> 2-Dehydro-3-deoxy-D-gluconate. D-Altronate <=> 2-Dehydro-3-deoxy-D-gluconate + H2O (R01540, EC 4.2.1.7). Catalysed by altronate hydrolase: LNP04_00565, LNP04_06905.
4) 2-Dehydro-3-deoxy-D-gluconate <=> 2-Dehydro-3-deoxy-6-phospho-D-gluconate. ATP + 2-Dehydro-3-deoxy-D-gluconate <=> ADP + 2-Dehydro-3-deoxy-6-phospho-D-gluconate (R01541, EC 2.7.1.45). Catalysed by 2-dehydro-3-deoxygluconokinase: LNP04_06925.
5) 2-Dehydro-3-deoxy-6-phospho-D-gluconate <=> Pyruvate + D-Glyceraldehyde 3-phosphate. 2-Dehydro-3-deoxy-6-phospho-D-gluconate <=> D-Glyceraldehyde 3-phosphate + Pyruvate (R05605, EC 4.1.2.14). Catalysed by 2-dehydro-3-deoxyphosphogluconate aldolase / (4S)-4-hydroxy-2-oxoglutarate aldolase: LNP04_06920.

[CAM (Crassulacean acid metabolism), dark (module M00168, complete in this genome)]
1) Phosphoenolpyruvate + CO2 <=> Oxaloacetate. Orthophosphate + Oxaloacetate <=> H2O + Phosphoenolpyruvate + CO2 (R00345, EC 4.1.1.31). Catalysed by phosphoenolpyruvate carboxylase: LNP04_00195.
2) Oxaloacetate <=> (S)-Malate. (S)-Malate + NAD+ <=> Oxaloacetate + NADH + H+ (R00342, EC 1.1.1.37). Catalysed by malate dehydrogenase: LNP04_05945.

[Reductive pentose phosphate cycle (Calvin cycle) (module M00165, partly present)]
1) CO2 + D-Ribulose 1,5-bisphosphate <=> 3-Phospho-D-glycerate. Reaction R00024. No gene is listed for this step.
2) 3-Phospho-D-glycerate <=> 3-Phospho-D-glyceroyl phosphate. ATP + 3-Phospho-D-glycerate <=> ADP + 3-Phospho-D-glyceroyl phosphate (R01512, EC 2.7.2.3). Catalysed by phosphoglycerate kinase: LNP04_11270.
3) 3-Phospho-D-glyceroyl phosphate <=> D-Glyceraldehyde 3-phosphate. D-Glyceraldehyde 3-phosphate + Orthophosphate + NAD+ <=> 3-Phospho-D-glyceroyl phosphate + NADH + H+ (R01061, EC 1.2.1.12). Catalysed by glyceraldehyde 3-phosphate dehydrogenase (phosphorylating): gap (LNP04_14625).
4) D-Glyceraldehyde 3-phosphate <=> Glycerone phosphate (R01015, EC 5.3.1.1). Catalysed by triosephosphate isomerase (TIM): tpiA (LNP04_18525).
5) D-Glyceraldehyde 3-phosphate + Glycerone phosphate <=> D-Fructose 1,6-bisphosphate. D-Fructose 1,6-bisphosphate <=> Glycerone phosphate + D-Glyceraldehyde 3-phosphate (R01068, EC 4.1.2.13). Catalysed by fructose-bisphosphate aldolase, class II: fbaA (LNP04_11615).
6) D-Fructose 1,6-bisphosphate <=> D-Fructose 6-phosphate. D-Fructose 1,6-bisphosphate + H2O <=> D-Fructose 6-phosphate + Orthophosphate (R00762, EC 3.1.3.11). Catalysed by fructose-1,6-bisphosphatase I: fbp (LNP04_17375).
7) D-Fructose 6-phosphate + D-Glyceraldehyde 3-phosphate <=> D-Erythrose 4-phosphate + D-Xylulose 5-phosphate. Reaction R01067 (LNP04_00965, LNP04_00970, LNP04_15510, LNP04_15515), as in step 8 of module M00004.
8) D-Erythrose 4-phosphate + Glycerone phosphate <=> Sedoheptulose 1,7-bisphosphate. Sedoheptulose 1,7-bisphosphate <=> Glycerone phosphate + D-Erythrose 4-phosphate (R01829, EC 4.1.2.13). Catalysed by fructose-bisphosphate aldolase, class II: fbaA.
9) From the product of step 7: D-Erythrose 4-phosphate + D-Fructose 6-phosphate <=> Sedoheptulose 7-phosphate + D-Glyceraldehyde 3-phosphate. Reaction R08575 (fsa), as in step 7 of module M00004.
10) From the product of step 8: Sedoheptulose 1,7-bisphosphate <=> Sedoheptulose 7-phosphate. Reaction R01845. No gene is listed for this step.
11) Sedoheptulose 7-phosphate + D-Glyceraldehyde 3-phosphate <=> D-Ribose 5-phosphate + D-Xylulose 5-phosphate. Reaction R01641 (LNP04_00965, LNP04_00970, LNP04_15510, LNP04_15515), as in step 6 of module M00004.
12) D-Ribose 5-phosphate <=> D-Ribulose 5-phosphate. Reaction R01056 (rpiB), as in step 5 of module M00004.
13) From the product of step 11: D-Xylulose 5-phosphate <=> D-Ribulose 5-phosphate. Reaction R01529 (rpe), as in step 4 of module M00004.
14) D-Ribulose 5-phosphate <=> D-Ribulose 1,5-bisphosphate. Reaction R01523. No gene is listed for this step.

[Reductive citrate cycle (Arnon-Buchanan cycle) (module M00173, partly present)]
1) Acetyl-CoA <=> Pyruvate. Reaction R01196 or R10866. No gene is listed for this step.
2) Pyruvate <=> Phosphoenolpyruvate. Reaction R00199 or R00206. No gene is listed for this step.
3) Phosphoenolpyruvate <=> Oxaloacetate. Reaction R00345 (LNP04_00195), as in step 1 of module M00168.
4) Oxaloacetate <=> (S)-Malate. Reaction R00342 (LNP04_05945), as in step 2 of module M00168.
5) (S)-Malate <=> Fumarate. (S)-Malate <=> Fumarate + H2O (R01082, EC 4.2.1.2). Catalysed by fumarate hydratase, class I: LNP04_10195; fumarate hydratase, class II: fumC (LNP04_10200).
6) Fumarate <=> Succinate. Quinone + Succinate <=> Hydroquinone + Fumarate (R02164, EC 1.3.5.1). Catalysed by succinate dehydrogenase flavoprotein subunit: LNP04_08610; succinate dehydrogenase iron-sulfur subunit: LNP04_08605; succinate dehydrogenase cytochrome b subunit: LNP04_08615.
7) Succinate <=> Succinyl-CoA. ATP + Succinate + CoA <=> ADP + Orthophosphate + Succinyl-CoA (R00405, EC 6.2.1.5). Catalysed by succinyl-CoA synthetase alpha subunit: sucD (LNP04_06175); succinyl-CoA synthetase beta subunit: sucC (LNP04_14565).
8) Succinyl-CoA <=> 2-Oxoglutarate. Reaction R01197. No gene is listed for this step.
9) 2-Oxoglutarate <=> Isocitrate. Isocitrate + NADP+ <=> 2-Oxoglutarate + CO2 + NADPH + H+ (R00267, EC 1.1.1.42). Catalysed by isocitrate dehydrogenase: LNP04_04285.
10) Isocitrate <=> cis-Aconitate. Isocitrate <=> cis-Aconitate + H2O (R01900, EC 4.2.1.3). Catalysed by aconitate hydratase: LNP04_09825; aconitate hydratase 2 / 2-methylisocitrate dehydratase: LNP04_09820.
11) cis-Aconitate <=> Citrate. Citrate <=> cis-Aconitate + H2O (R01325, EC 4.2.1.3). Catalysed by aconitate hydratase: LNP04_09825; aconitate hydratase 2 / 2-methylisocitrate dehydratase: LNP04_09820.
12) Citrate <=> (3S)-Citryl-CoA. Reaction R01322. No gene is listed for this step.
13) (3S)-Citryl-CoA <=> Oxaloacetate + Acetyl-CoA. Reaction R00354. No gene is listed for this step.

[Phenylacetate degradation, phenylaxetate => acetyl-CoA/succinyl-CoA (module M00878, partly present)]
1) Phenylacetic acid <=> Phenylacetyl-CoA. ATP + Phenylacetic acid + CoA <=> AMP + Diphosphate + Phenylacetyl-CoA (R02539, EC 6.2.1.30). Catalysed by phenylacetate-CoA ligase: LNP04_09680, LNP04_14075.
2) Phenylacetyl-CoA <=> 2-(1,2-Epoxy-1,2-dihydrophenyl)acetyl-CoA. Phenylacetyl-CoA + Oxygen + NADPH + H+ <=> 2-(1,2-Epoxy-1,2-dihydrophenyl)acetyl-CoA + H2O + NADP+ (R09838, EC 1.14.13.149). Catalysed by ring-1,2-phenylacetyl-CoA epoxidase subunit PaaA: paaA (LNP04_14085); ring-1,2-phenylacetyl-CoA epoxidase subunit PaaB: paaB (LNP04_14090); ring-1,2-phenylacetyl-CoA epoxidase subunit PaaC: paaC (LNP04_14095); ring-1,2-phenylacetyl-CoA epoxidase subunit PaaD: paaJ (LNP04_14100); ring-1,2-phenylacetyl-CoA epoxidase subunit PaaE: LNP04_02375, LNP04_14080.
3) 2-(1,2-Epoxy-1,2-dihydrophenyl)acetyl-CoA <=> 2-Oxepin-2(3H)-ylideneacetyl-CoA (R09837, EC 5.3.3.18). Catalysed by 2-(1,2-epoxy-1,2-dihydrophenyl)acetyl-CoA isomerase: LNP04_14105.
4) 2-Oxepin-2(3H)-ylideneacetyl-CoA <=> 3-Oxo-5,6-dehydrosuberyl-CoA semialdehyde. 2-Oxepin-2(3H)-ylideneacetyl-CoA + H2O <=> 3-Oxo-5,6-dehydrosuberyl-CoA semialdehyde (R09836, EC 3.3.2.12). Catalysed by oxepin-CoA hydrolase / 3-oxo-5,6-dehydrosuberyl-CoA semialdehyde dehydrogenase: paaZ (LNP04_14160).
5) 3-Oxo-5,6-dehydrosuberyl-CoA semialdehyde <=> 3-Oxo-5,6-dehydrosuberyl-CoA. 3-Oxo-5,6-dehydrosuberyl-CoA semialdehyde + NADP+ + H2O <=> 3-Oxo-5,6-dehydrosuberyl-CoA + NADPH + H+ (R09820, EC 1.2.1.91). Catalysed by oxepin-CoA hydrolase / 3-oxo-5,6-dehydrosuberyl-CoA semialdehyde dehydrogenase: paaZ.
6) 3-Oxo-5,6-dehydrosuberyl-CoA <=> 5-Carboxy-2-pentenoyl-CoA. 3-Oxo-5,6-dehydrosuberyl-CoA + CoA <=> 5-Carboxy-2-pentenoyl-CoA + Acetyl-CoA (R09839, EC 2.3.1.223). Catalysed by 2-(1,2-epoxy-1,2-dihydrophenyl)acetyl-CoA isomerase: LNP04_14105.
7) 5-Carboxy-2-pentenoyl-CoA <=> (3S)-3-Hydroxyadipyl-CoA. Reaction R06942. No gene is listed for this step.
8) (3S)-3-Hydroxyadipyl-CoA <=> 3-Oxoadipyl-CoA. (3S)-3-Hydroxyadipyl-CoA + NAD+ <=> 3-Oxoadipyl-CoA + NADH + H+ (R06941, EC 1.1.1.157). Catalysed by 3-hydroxybutyryl-CoA dehydrogenase: LNP04_04490, LNP04_14115.
9) 3-Oxoadipyl-CoA <=> Succinyl-CoA. Succinyl-CoA + Acetyl-CoA <=> CoA + 3-Oxoadipyl-CoA (R00829, EC 2.3.1.16, 2.3.1.174). Catalysed by acetyl-CoA acyltransferase: LNP04_02415; 3-oxoadipyl-CoA thiolase: pcaF (LNP04_14135).

[Methylcitrate cycle (module M00982, partly present)]
1) Oxaloacetate + Propanoyl-CoA <=> 2-Methylcitrate. Reaction R00931. No gene is listed for this step.
2) 2-Methylcitrate <=> 2-Methyl-trans-aconitate. Reaction R11263. No gene is listed for this step.
3) 2-Methyl-trans-aconitate <=> (Z)-But-2-ene-1,2,3-tricarboxylate. Reaction R11264. No gene is listed for this step.
4) (Z)-But-2-ene-1,2,3-tricarboxylate <=> (2S,3R)-3-Hydroxybutane-1,2,3-tricarboxylate. (2S,3R)-3-Hydroxybutane-1,2,3-tricarboxylate <=> (Z)-But-2-ene-1,2,3-tricarboxylate + H2O (R04425, EC 4.2.1.99). Catalysed by aconitate hydratase 2 / 2-methylisocitrate dehydratase: LNP04_09820.
5) (2S,3R)-3-Hydroxybutane-1,2,3-tricarboxylate <=> Succinate. Reaction R00409. No gene is listed for this step.
6) Succinate <=> Fumarate. Reaction R02164 (LNP04_08610, LNP04_08605, LNP04_08615), as in step 6 of module M00173.
7) Fumarate <=> (S)-Malate. Reaction R01082 (LNP04_10195, fumC), as in step 5 of module M00173.
8) (S)-Malate <=> Oxaloacetate. Reaction R00342 (LNP04_05945), as in step 2 of module M00168. Alternatively: (S)-Malate + Quinone <=> Oxaloacetate + Hydroquinone (R00361, EC 1.1.5.4). Catalysed by malate dehydrogenase (quinone): mqo (LNP04_06515).

[Further reactions]
* Acetyl-CoA <=> Malonyl-CoA. ATP + Acetyl-CoA + HCO3- <=> ADP + Orthophosphate + Malonyl-CoA (R00742, EC 6.4.1.2). Catalysed by acetyl-CoA carboxylase, biotin carboxylase subunit: accC (LNP04_08955); acetyl-CoA carboxylase carboxyl transferase subunit alpha: LNP04_09020; acetyl-CoA carboxylase carboxyl transferase subunit beta: accD (LNP04_11610); acetyl-CoA carboxylase biotin carboxyl carrier protein: accB (LNP04_08950).
* (S)-Methylmalonyl-CoA <=> (R)-Methylmalonyl-CoA. (R)-Methylmalonyl-CoA <=> (S)-Methylmalonyl-CoA (R02765, EC 5.1.99.1). Catalysed by methylmalonyl-CoA/ethylmalonyl-CoA epimerase: mce (LNP04_07140).
* (R)-Methylmalonyl-CoA <=> Succinyl-CoA (R00833, EC 5.4.99.2). Catalysed by methylmalonyl-CoA mutase: LNP04_03095, scpA (LNP04_10165).
* (S)-3-Hydroxybutanoyl-CoA <=> Acetoacetyl-CoA. (S)-3-Hydroxybutanoyl-CoA + NAD+ <=> Acetoacetyl-CoA + NADH + H+ (R01975, EC 1.1.1.35). Catalysed by 3-hydroxyacyl-CoA dehydrogenase: LNP04_02405.
* Acetoacetyl-CoA <=> Acetyl-CoA. 2 Acetyl-CoA <=> CoA + Acetoacetyl-CoA (R00238, EC 2.3.1.16, 2.3.1.9). Catalysed by acetyl-CoA C-acetyltransferase: LNP04_03015; acetyl-CoA acyltransferase: LNP04_02415.
* 2-Hydroxymuconate <=> gamma-Oxalocrotonate (R03966, EC 5.3.2.6). Catalysed by 4-oxalocrotonate tautomerase: LNP04_04060.
* 2-Hydroxy-5-methyl-cis,cis-muconate <=> 2-Oxo-5-methyl-cis-muconate (R05389, EC 5.3.2.6). Catalysed by 4-oxalocrotonate tautomerase: LNP04_04060.
* (2S)-Ethylmalonyl-CoA <=> (2R)-Ethylmalonyl-CoA (R09979, EC 5.1.99.1). Catalysed by methylmalonyl-CoA/ethylmalonyl-CoA epimerase: mce.
* Oxaloacetate + Acetyl-CoA <=> Citrate. Citrate + CoA <=> Acetyl-CoA + H2O + Oxaloacetate (R00351, EC 2.3.3.1). Catalysed by citrate synthase: LNP04_13575.
* Isocitrate <=> Oxalosuccinate. Isocitrate + NADP+ <=> Oxalosuccinate + NADPH + H+ (R01899, EC 1.1.1.42). Catalysed by isocitrate dehydrogenase: LNP04_04285.
* Oxalosuccinate <=> 2-Oxoglutarate. Oxalosuccinate <=> 2-Oxoglutarate + CO2 (R00268, EC 1.1.1.42). Catalysed by isocitrate dehydrogenase: LNP04_04285.
* 2-Oxoglutarate <=> L-Glutamate. L-Glutamate + NADP+ + H2O <=> 2-Oxoglutarate + Ammonia + NADPH + H+ (R00248, EC 1.4.1.4). Catalysed by glutamate dehydrogenase (NADP+): gdhA (LNP04_11890).
* 5-Oxopentanoate <=> Glutarate. 5-Oxopentanoate + NAD+ + H2O <=> Glutarate + NADH + H+ (R02401, EC 1.2.1.20). Catalysed by succinate-semialdehyde dehydrogenase / glutarate-semialdehyde dehydrogenase: LNP04_08530.
* Glutaryl-CoA <=> Crotonoyl-CoA. Glutaryl-CoA + Electron-transferring flavoprotein <=> Crotonoyl-CoA + Reduced electron-transferring flavoprotein + CO2 (R02488, EC 1.3.8.6). Catalysed by glutaryl-CoA dehydrogenase: LNP04_01515, LNP04_10030.
* L-2-Aminoadipate 6-semialdehyde <=> L-2-Aminoadipate (R13037). Catalysed by L-aminoadipate-semialdehyde dehydrogenase: LNP04_02270.
* Glycine <=> L-Serine. 5,10-Methylenetetrahydrofolate + Glycine + H2O <=> Tetrahydrofolate + L-Serine (R00945, EC 2.1.2.1). Catalysed by glycine hydroxymethyltransferase: LNP04_06415.
* Hydroxypyruvate <=> D-Glycerate. D-Glycerate + NAD+ <=> Hydroxypyruvate + NADH + H+ (R01388, EC 1.1.1.26). Catalysed by glyoxylate reductase: LNP04_04450.
* 2-Phospho-D-glycerate <=> Phosphoenolpyruvate. 2-Phospho-D-glycerate <=> Phosphoenolpyruvate + H2O (R00658, EC 4.2.1.11). Catalysed by enolase 1/2/3: eno (LNP04_13570).
* 2-Hydroxy-6-ketononatrienedioate <=> 2-Hydroxy-2,4-pentadienoate. 2-Hydroxy-6-ketononatrienedioate + H2O <=> 2-Hydroxy-2,4-pentadienoate + Fumarate (R06789, EC 3.7.1.14). Catalysed by 2-hydroxy-6-oxonona-2,4-dienedioate hydrolase: LNP04_10920.
* Coenzyme M 7-mercaptoheptanoylthreonine-phosphate heterodisulfide <=> Coenzyme B + Coenzyme M. Coenzyme M 7-mercaptoheptanoylthreonine-phosphate heterodisulfide + Dihydromethanophenazine <=> Coenzyme B + Coenzyme M + Methanophenazine (R04540, EC 1.8.98.1). Catalysed by heterodisulfide reductase subunit D: LNP04_09995.
* Acetate <=> Acetyl-CoA. ATP + Acetate + CoA <=> AMP + Diphosphate + Acetyl-CoA (R00235, EC 6.2.1.1). Catalysed by acetyl-CoA synthetase: acs (LNP04_00400).
* 10-Formyltetrahydrofolate <=> 5,10-Methenyltetrahydrofolate. 5,10-Methenyltetrahydrofolate + H2O <=> 10-Formyltetrahydrofolate + H+ (R01655, EC 3.5.4.9). Catalysed by methylenetetrahydrofolate dehydrogenase (NADP+) / methenyltetrahydrofolate cyclohydrolase: LNP04_10065.
* 5,10-Methenyltetrahydrofolate <=> 5,10-Methylenetetrahydrofolate. 5,10-Methylenetetrahydrofolate + NADP+ <=> 5,10-Methenyltetrahydrofolate + NADPH (R01220, EC 1.5.1.5). Catalysed by methylenetetrahydrofolate dehydrogenase (NADP+) / methenyltetrahydrofolate cyclohydrolase: LNP04_10065.
* 5,10-Methylenetetrahydrofolate <=> 5-Methyltetrahydrofolate. 5-Methyltetrahydrofolate + NAD+ <=> 5,10-Methylenetetrahydrofolate + NADH + H+ (R07168, EC 1.5.1.54). Catalysed by methylenetetrahydrofolate reductase (NADH): metF (LNP04_13805).
* (2R)-3-Sulfolactate <=> 3-Sulfopyruvate. (2R)-3-Sulfolactate + NAD+ <=> 3-Sulfopyruvate + NADH + H+ (R07136, EC 1.1.1.37). Catalysed by malate dehydrogenase: LNP04_05945.
* L-Aspartate <=> 4-Phospho-L-aspartate. ATP + L-Aspartate <=> ADP + 4-Phospho-L-aspartate (R00480, EC 2.7.2.4). Catalysed by aspartate kinase: LNP04_17370; bifunctional aspartokinase / homoserine dehydrogenase 1: LNP04_13780.
* 4-Phospho-L-aspartate <=> L-Aspartate 4-semialdehyde. L-Aspartate 4-semialdehyde + Orthophosphate + NADP+ <=> 4-Phospho-L-aspartate + NADPH + H+ (R02291, EC 1.2.1.11). Catalysed by aspartate-semialdehyde dehydrogenase: LNP04_12635.
* L-Ribulose 5-phosphate <=> D-Xylulose 5-phosphate (R05850, EC 5.1.3.4). Catalysed by L-ribulose-5-phosphate 4-epimerase: LNP04_00895.
* D-Fructose 6-phosphate <=> D-Fructose 1,6-bisphosphate. ATP + D-Fructose 6-phosphate <=> ADP + D-Fructose 1,6-bisphosphate (R00756, EC 2.7.1.11). Catalysed by 6-phosphofructokinase 1: pfkA (LNP04_14620).
